NAD de novo biosynthesis III in an organism or community that the file does not name
Subsystem of BA (cumbof/muODE), a genome-scale metabolic model of an organism or community that the file does not name. It holds 4 reactions and 2 genes.

- ATP + Nicotinamide ribonucleotide <-> PPi + NAD in the cytosol. ATP:nicotinamide-nucleotide adenylyltransferase (EC 2.7.7.18), encoded by AP009256_1_936. KEGG R00137; MetaNetX MNXR95841.
- ATP + Nicotinate ribonucleotide <-> PPi + Deamido-NAD in the cytosol. ATP:nicotinamide-nucleotide adenylyltransferase (EC 2.7.7.18), encoded by AP009256_1_936. KEGG R03005; MetaNetX MNXR101978.
- ATP + NH3 + Deamido-NAD -> PPi + 2 H+ + NAD + AMP in the cytosol. deamido-NAD+:ammonia ligase (AMP-forming) (EC 6.3.5.1), encoded by AP009256_1_1036. KEGG R00189; MetaNetX MNXR101897.
- H2O + ATP + L-Glutamine + Deamido-NAD -> PPi + 2 H+ + NAD + AMP + L-Glutamate in the cytosol. Deamido-NAD+:L-glutamine amido-ligase (AMP-forming) (EC 6.3.5.1), encoded by AP009256_1_1036. KEGG R00257; MetaNetX MNXR97678.